One subsystem of AGORA2 Salmonella enterica subsp enterica serovar Enteritidis str 648899 3 17, a genome-scale metabolic model of Salmonella enterica subsp enterica serovar Enteritidis str 648899 3 17, version 2.01: 12 reactions and 13 genes.

reaction | equation | compartment | EC | gene rule | PMID
D-2,3-Dikety 4-deoxy-epi-inisitol dehydratase | D-2,3-Diketo 4-deoxy-epi-inositol + H2O -> 5-Deoxy glucuronic acid + H+ | cytosol | 3.7.1.22 | SEEE9317_RS27535 | -
1-Phosphatidyl-1D-Myo-Inositol-3, 4-Bisphosphate 4-Phosphohydrolase | H2O + 1-phosphatidyl-1D-myo-inositol 3,4-bisphosphate(5-) -> 1-phosphatidyl-1D-myo-inositol 3-phosphate(3-) + phosphate | cytosol | 3.1.3.66 | SEEE9317_RS25185 | -
Phosphatidylinositol-3, 4, 5-Trisphosphate 3-Phosphatase | H2O + 1-phosphatidyl-1D-myo-inositol 3,4-bisphosphate(5-) -> 1-phosphatidyl-1D-myo-inositol 4-phosphate(3-) + phosphate | cytosol | 3.1.3.67 | WP_000106848.1 | -
ATP:1-phosphatidyl-1D-myo-inositol-4-phosphate 5-phosphotransferase | ATP + 1-phosphatidyl-1D-myo-inositol 4-phosphate(3-) <-> ADP + H+ + phosphatidylinositol 4,5-bisphosphate | cytosol | - | WP_000818621.1 or WP_000983569.1 | -
Phosphatidylinositol-3,4,5-trisphosphate 3-phosphohydrolase | H2O + 1-phosphatidyl-1D-myo-inositol 3,4,5-trisphosphate(7-) <-> phosphatidylinositol 4,5-bisphosphate + phosphate | cytosol | - | WP_000948786.1 | -
Inositol-1, 3-Bisphosphate 3-Phosphatase | H2O + 1D-myo-Inositol 1,3-bisphosphate -> 1D-myo-inositol 1-phosphate(2-) + phosphate | cytosol | 3.1.3.64 | WP_000106848.1 | -
Myo-Inositol 1-Phosphatase | H2O + 1D-myo-inositol 1-phosphate(2-) -> myo-inositol + phosphate | cytosol | 3.1.3.25 | SEEE9317_RS29325 | -
Inositol-1, 4, 5-Trisphosphate 3-Kinase | ATP + 1D-myo-inositol 1,4,5-trisphosphate(6-) -> ADP + H+ + 1D-myo-inositol 1,3,4,5-tetrakisphosphate(8-) | cytosol | - | WP_000561676.1 or SEEE9317_RS43655 | -
Inositol-3, 4-Bisphosphate 4-Phosphatase | H2O + 1D-myo-Inositol 3,4-bisphosphate -> 1D-myo-inositol 3-phosphate(2-) + phosphate | cytosol | 3.1.3.66 | SEEE9317_RS25185 | -
Myo-Inositol 3-Phosphatase | H2O + 1D-myo-inositol 3-phosphate(2-) -> myo-inositol + phosphate | cytosol | 3.1.3.25 | SEEE9317_RS29325 | -
Myo-Inositol 4-Phosphatase | H2O + 1D-myo-inositol 4-phosphate(2-) -> myo-inositol + phosphate | cytosol | 3.1.3.25 | SEEE9317_RS29325 | -
myo-Inositol-hexakisphosphate 6-phosphohydrolase | H2O + myo-inositol hexakisphosphate(12-) <-> myo-inositol 1,3,4,5,6-pentakisphosphate(10-) + phosphate | cytosol | - | SEEE9317_RS29090 or WP_001132983.1 or SEEE9317_RS47360 or SEEE9317_RS38555 | -

Genes: SEEE9317_RS27535, SEEE9317_RS25185, WP_000106848.1, WP_000561676.1, SEEE9317_RS43655, SEEE9317_RS29325, SEEE9317_RS29090, WP_001132983.1, SEEE9317_RS47360, SEEE9317_RS38555, WP_000948786.1, WP_000818621.1, WP_000983569.1

Subsystem: Inositol phosphate metabolism